Organism: Homo sapiens
Category: Metabolite Pathway / Metabolic

## Summary
A triglyceride (TG, triacylglycerol, TAG, or triacylglyceride) is an ester derived from glycerol and three fatty acids. Triglycerides are the main constituents of body fat in humans and other animals, as well as vegetable fat. They are also present in the blood to enable the bidirectional transference of adipose fat and blood glucose from the liver, and are a major component of human skin oils. (Wikipedia) De novo biosynthesis of triglycerides is also known as the phosphatidic acid pathway, and it is mainly associated with the liver and adipose tissue. All membrane-localized enzymes are coloured dark green in the image. First, dihydroxyacetone phosphate (or glycerone phosphate) from glycolysis is used by the cytosolic enzyme glycerol-3-phosphate dehydrogenase [NAD(+)] to synthesize sn-glycerol 3-phosphate. Second, the mitochondrial outer membrane enzyme glycerol-3-phosphate acyltransferase esterifies an acyl-group to the sn-1 position of sn-glycerol 3-phosphate to form 1-acyl-sn-glycerol 3-phosphate (lysophosphatidic acid or LPA). The next three steps are localized to the endoplasmic reticulum membrane. The enzyme 1-acyl-sn-glycerol-3-phosphate acyltransferase converts LPA into phosphatidic acid (1,2-diacyl-sn-glycerol 3-phosphate) by esterifying an acyl-group to the sn-2 position of the glycerol backbone. Next, magnesium-dependent phosphatidate phosphatase catalyzes the conversion of phosphatidic acid into diacylglycerol. Last, the enzyme diacylglycerol O-acyltransferase synthesizes triacylglycerol from diacylglycerol and a fatty acyl-CoA.

## Proteins
Glycerol-3-phosphate acyltransferase 1, mitochondrial (GPAM, Q9HCL2); Glycerol-3-phosphate dehydrogenase [NAD(+)], cytoplasmic (GPD1, P21695); 1-acyl-sn-glycerol-3-phosphate acyltransferase alpha (AGPAT1, Q99943); Diacylglycerol O-acyltransferase 1 (DGAT1, O75907); Phosphatidate phosphatase LPIN1 (LPIN1, Q14693)

## Metabolites
Coenzyme A; DG(18:1(9Z)/20:1(11Z)/0:0); Dihydroxyacetone phosphate; Glycerol 3-phosphate; Gondoyl-CoA; Hydrogen Ion; LPA(18:1(9Z)/0:0); Meadoyl-CoA; NAD; NADH; Oleoyl-CoA; PA(18:1(9Z)/20:1(11Z)); Phosphate; TG(18:1(9Z)/20:1(11Z)/20:3(5Z,8Z,11Z)); Water

## Reactions and transport
1. NADH + Dihydroxyacetone phosphate + Hydrogen Ion => NAD + Glycerol 3-phosphate; catalyst: Glycerol-3-phosphate dehydrogenase [NAD(+)], cytoplasmic (GPD1)
2. Oleoyl-CoA + Glycerol 3-phosphate => Coenzyme A + LPA(18:1(9Z)/0:0); catalyst: Glycerol-3-phosphate acyltransferase 1, mitochondrial (GPAM)
3. LPA(18:1(9Z)/0:0) + Gondoyl-CoA => Coenzyme A + PA(18:1(9Z)/20:1(11Z)); catalyst: 1-acyl-sn-glycerol-3-phosphate acyltransferase alpha (AGPAT1)
4. Water + PA(18:1(9Z)/20:1(11Z)) => DG(18:1(9Z)/20:1(11Z)/0:0) + Phosphate; catalyst: Phosphatidate phosphatase LPIN1 (LPIN1)
5. DG(18:1(9Z)/20:1(11Z)/0:0) + Meadoyl-CoA => Coenzyme A + TG(18:1(9Z)/20:1(11Z)/20:3(5Z,8Z,11Z)); catalyst: Diacylglycerol O-acyltransferase 1 (DGAT1)

## Linked pathways
Glycolysis via Dihydroxyacetone phosphate

## References
PMID 18238778, PMID 21873652, PMID 16214399, PMID 8944226, PMID 24549054, PMID 7772607, PMID 14702039, PMID 17974005

Pathway: De Novo Triacylglycerol Biosynthesis TG(18:1(9Z)/20:1(11Z)/20:3(5Z,8Z,11Z)) (SMP0022301, PW023176)